One subsystem of EMBL GEMs Virgibacillus massiliensis Vm 5, a genome-scale metabolic model of Virgibacillus massiliensis Vm 5: 3 reactions and 3 genes.
The model file names no subsystems; reactions are grouped by the subsystem or pathway that their identifiers have in BiGG, VMH, KEGG or MetaCyc, so a group may be only a fragment of its pathway.

1. Dihydropyrimidinase (5,6-dihydrouracil), EC 3.5.2.2
   5,6-dihydrouracil + H2O -> H+ + N-Carbamoyl-beta-alanine  (cytosol)
   Genes: WP_021292447.1

2. B-ureidopropionase, EC 3.5.1.6
   2 H+ + H2O + N-Carbamoyl-beta-alanine -> Beta-Alanine + CO2 + Ammonium  (cytosol)
   Genes: WP_038241582.1

3. Dihydrouracil dehydrogenase (NADP), EC 1.3.1.2
   5,6-dihydrouracil + NADP+ <-> H+ + NADPH + Uracil  (cytosol)
   Genes: WP_021288655.1

Subsystem: Pyrimidine catabolism